Pantoea.dispersa_26_model (LanCong07/maize): Methionine Metabolism
Organism: Pantoea dispersa
3 reactions and 1 gene.
The model file names no subsystems; reactions are grouped by the subsystem or pathway that their identifiers have in BiGG, VMH, KEGG or MetaCyc, so a group may be only a fragment of its pathway.

1. Adenosylhomocysteinase, EC 3.3.1.1
   S-Adenosyl-L-homocysteine + H2O ⇌ Adenosine + L-Homocysteine  (cytosol)

2. Methionine synthase, EC 2.1.1.13
   5-Methyltetrahydrofolate + L-Homocysteine → H+ + L-Methionine + 5,6,7,8-Tetrahydrofolate  (cytosol)
   Genes: bin3_fa_29

3. Methionine adenosyltransferase, EC 2.5.1.6
   ATP + H2O + L-Methionine → S-Adenosyl-L-methionine + Phosphate + Diphosphate  (cytosol)